One subsystem of MegaModel for ASV00839;seqs=17688;samples=366 from 1 members (ModelSEED/MicrobiomeNotebooks), a genome-scale metabolic model of an organism or community that the file does not name: 20 reactions and 17 genes.
The model file names no subsystems; reactions are grouped by the subsystem or pathway that their identifiers have in BiGG, VMH, KEGG or MetaCyc, so a group may be only a fragment of its pathway.

- butanol + NAD+ <=> Butanal + NADH + H+ in the cytosol. alcohol dehydrogenase (butanol) (EC 1.1.1.-), encoded by C811_RS12040 and unknown gene.
- D-Fructose 1-phosphate + ATP => ADP + D-Fructose 1,6-bisphosphate + H+ in the cytosol. fructose-1-phosphate kinase (EC 2.7.1.56), encoded by unknown gene and C811_RS09110.
- ATP + Glycerol => ADP + Glycerol 3-phosphate + H+ in the cytosol. Glycerol Kinase (EC 2.7.1.30), encoded by C811_RS05310.
- Glycerol 3-phosphate + NADP+ => Dihydroxyacetone phosphate + H+ + NADPH in the cytosol. glycerol-3-phosphate dehydrogenase (NADP) (EC 1.1.1.94), encoded by C811_RS05700.
- Dihydroxyacetone phosphate + H2O => glycerone + phosphate in the cytosol. Alkaline Phosphatase (EC 3.1.3.1), encoded by C811_RS12765.
- L-Rhamnulose 1-phosphate <=> (S)-lactaldehyde + Dihydroxyacetone phosphate in the cytosol. Rhamnulose-1-phosphate aldolase (EC 4.1.2.19), encoded by C811_RS10980.
- Lactose + H2O => D-Galactose + D-glucose in the cytosol. b-galactosidase (EC 3.2.1.23), encoded by C811_RS09715.
- (S)-methylmalonyl-CoA(5-) + H+ => CO2 + Propanoyl-CoA in the cytosol. Methylmalonyl Coenzyme A Decarboxylase (EC 4.1.1.9), encoded by C811_RS14065.
- phosphate + Propanoyl-CoA => CoA + Propanoyl phosphate in the cytosol. Phosphate acetyltransferase (EC 2.3.1.8), encoded by C811_RS06560.
- Propanoyl phosphate + ADP <=> ATP + Propionate in the cytosol. Propionate kinase (EC 2.7.2.1), encoded by C811_RS06555.
- Propionate + ATP + CoA => ADP + Propanoyl-CoA + phosphate in the cytosol. Acetate Coenzyme A Ligase (ADP-Forming) (EC 6.2.1.13), encoded by C811_RS07390 and unknown gene.
- D-Tagatose 6-phosphate + ATP => D-Tagatose 1,6-biphosphate + ADP + H+ in the cytosol. Phosphofructokinase (EC 2.7.1.11), encoded by unknown gene and C811_RS09110.
- 2-phosphonatoglycolate(3-) + H2O => glycolate + phosphate in the cytosol. Phosphoglycolate Phosphatase (EC 3.1.3.18), encoded by C811_RS13425.
- D-ribose + ATP => ADP + H+ + alpha-D-Ribose 5-phosphate in the cytosol. Ribokinase (EC 2.7.1.15), no gene assigned.
- L-Rhamnose <=> L-Rhamnulose in the cytosol. L-rhamnose isomerase (EC 5.3.1.14), encoded by C811_RS10985.
- ATP + L-Rhamnulose => L-Rhamnulose 1-phosphate + ADP + H+ in the cytosol. rhamnulokinase (EC 2.7.1.5), encoded by C811_RS10990.
- L-tartrate => H2O + Oxaloacetate in the cytosol. L(+)-tartrate dehydratase (EC 4.2.1.32), encoded by C811_RS08295.
- UDPglucose <=> UDP-D-galactose(2-) in the cytosol. UDPglucose 4-Epimerase (EC 5.1.3.2), encoded by C811_RS05110 or C811_RS04995.
- D-galactopyranose 1-phosphate + UDPglucose <=> D-Glucose 1-phosphate + UDP-D-galactose(2-) in the cytosol. UDPglucose-Hexose-1-Phosphate Uridylyltransferase (EC 2.7.7.12), no gene assigned.
- D-Glucose 1-phosphate <=> D-Glucose 6-phosphate in the cytosol. Phosphoglucomutase (EC 5.4.2.2, 5.4.2.5, 5.4.2.8), no gene assigned.

Genes: C811_RS07390, C811_RS12040, C811_RS12765, C811_RS09110, C811_RS05700, C811_RS05310, C811_RS09715, C811_RS14065, C811_RS13425, C811_RS06555, C811_RS06560, C811_RS10985, C811_RS10990, C811_RS10980, C811_RS08295, C811_RS05110, C811_RS04995

Subsystem: Alternate Carbon Metabolism